One subsystem of AGORA2 Yersinia enterocolitica subsp palearctica YE P1, a genome-scale metabolic model of Yersinia enterocolitica subsp palearctica YE P1, version 2.01: 24 reactions and 17 genes.

1. oxidoreductase, EC 1.14.13.-
   2-Octaprenyl-3-methyl-6-methoxy-1,4-benzoquinone + NADPH + O2 -> H2O + NADP+ + 2-Octaprenyl-3-methyl-5-hydroxy-6-methoxy-1,4-benzoquinone  (cytosol)
   Genes: 1329363.3.1886_16.peg

2. 3-demethylubiquinone-9 3-o-methyltransferase, EC 2.1.1.64
   S-Adenosyl-L-methionine + 2-Octaprenyl-3-methyl-5-hydroxy-6-methoxy-1,4-benzoquinone <-> S-Adenosyl-L-homocysteine + Ubiquinone-8  (cytosol)
   Genes: 1329363.3.264_11.peg or 1329363.3.264_11.peg

3. S-adenosylmethione:2-demthylmenaquinone methyltransferase (menaquinone 8)
   2-Demethylmenaquinone 8 + S-Adenosyl-L-methionine <-> S-Adenosyl-L-homocysteine + H+ + Menaquinone 8  (cytosol)
   Genes: 1329363.3.3438.peg

4. S-adenosylmethione:2-demthylmenaquinole methyltransferase (menaquinone 8), EC 2.1.1.163
   2-Demethylmenaquinol 8 + S-Adenosyl-L-methionine -> S-Adenosyl-L-homocysteine + H+ + Menaquinol 8  (cytosol)

5. Chorismate pyruvate lyase, EC 4.1.3.40
   chorismate -> 4-hydroxybenzoate + Pyruvate  (cytosol)
   Genes: 1329363.3.2739_1.peg

6. Hydroxybenzoate octaprenyltransferase, EC 2.5.1.39
   4-hydroxybenzoate + all-trans-Octaprenyl diphosphate -> 3-Octaprenyl-4-hydroxybenzoate + Diphosphate  (cytosol)
   Genes: 1329363.3.2738_4.peg

7. Octaprenyl-hydroxybenzoate decarboxylase, EC 4.1.1.-
   3-Octaprenyl-4-hydroxybenzoate + H+ -> 2-Octaprenylphenol + CO2  (cytosol)
   Genes: 1329363.3.3447_6.peg

8. R04987, EC 1.14.13.-
   2-Octaprenylphenol + H+ + NADPH + O2 -> 2-Octaprenyl-6-hydroxyphenol + H2O + NADP+  (cytosol)
   Genes: 1329363.3.3972.peg

9. 2-octaprenyl-6-hydroxyphenol methylase, EC 2.1.1.222, 2.1.1.64
   2-Octaprenyl-6-hydroxyphenol + S-Adenosyl-L-methionine -> 2-Octaprenyl-6-methoxyphenol + S-Adenosyl-L-homocysteine + H+  (cytosol)
   Genes: 1329363.3.264_11.peg or 1329363.3.264_11.peg

10. 2-octaprenyl-6-methoxyphenol hydroxylase, EC 1.14.13.-
   2-Octaprenyl-6-methoxyphenol + O2 -> 2-Octaprenyl-6-methoxy-1,4-benzoquinone + H2O  (cytosol)
   Genes: 1329363.3.3971.peg

11. 2-octaprenyl-6-methoxyphenol hydroxylase (anaerobic), EC 1.14.13.-
   2-Octaprenyl-6-methoxyphenol + 2 ATP + 3 H2O + NAD+ -> 2-Octaprenyl-6-methoxy-1,4-benzoquinol + 2 ADP + 3 H+ + NADH + 2 phosphate  (cytosol)

12. 2-Octaprenyl-6-methoxy-benzoquinol methylase, EC 2.1.1.201
   2-Octaprenyl-6-methoxy-1,4-benzoquinol + S-Adenosyl-L-methionine -> 2-Octaprenyl-3-methyl-6-methoxy- 1,4-benzoquinol + S-Adenosyl-L-homocysteine + H+  (cytosol)

13. 2-Octaprenyl-3-methyl-6-methoxy-1,4-benzoquinol hydroxylase (anaerobic), EC 1.14.13.-
   2-Octaprenyl-3-methyl-6-methoxy- 1,4-benzoquinol + 2 ATP + 3 H2O + NAD+ -> 2-Octaprenyl-3-methyl-5-hydroxy-6-methoxy-1,4-benzoquinol + 2 ADP + 3 H+ + NADH + 2 phosphate  (cytosol)

14. 3-Dimethylubiquinonol 3-methyltransferase, EC 2.1.1.64
   2-Octaprenyl-3-methyl-5-hydroxy-6-methoxy-1,4-benzoquinol + S-Adenosyl-L-methionine -> S-Adenosyl-L-homocysteine + H+ + Ubiquinol-8  (cytosol)

15. 2-Octaprenylphenol hydroxylase (anaerobic)
   2-Octaprenylphenol + 2 ATP + 3 H2O + NAD+ -> 2-Octaprenyl-6-hydroxyphenol + 2 ADP + 3 H+ + NADH + 2 phosphate  (cytosol)

16. isochorismate synthase, EC 5.4.99.6
   chorismate <-> Isochorismate  (cytosol)
   Genes: 1329363.3.243.peg

17. 2-succinyl-5-enolpyruvyl-6-hydroxy-3-cyclohexene-1-carboxylic-acid synthase, EC 2.2.1.9
   2-Oxoglutarate + H+ + Isochorismate -> 2-Succinyl-5-enolpyruvyl-6-hydroxy-3-cyclohexene-1-carboxylate + CO2  (cytosol)
   Genes: 1329363.3.245.peg

18. 2-succinyl-6-hydroxy-2,4-cyclohexadiene-1-carboxylate synthase, EC 4.2.99.20
   2-Succinyl-5-enolpyruvyl-6-hydroxy-3-cyclohexene-1-carboxylate -> 2-Succinyl-6-hydroxy-2,4-cyclohexadiene-1-carboxylate + Pyruvate  (cytosol)
   Genes: 1329363.3.246.peg

19. O-succinylbenzoate-CoA synthase, EC 4.2.1.-
   2-Succinyl-6-hydroxy-2,4-cyclohexadiene-1-carboxylate -> H2O + o-Succinylbenzoate  (cytosol)
   Genes: 1329363.3.248.peg

20. o-succinylbenzoate-CoA ligase, EC 6.2.1.26
   ATP + CoA + o-Succinylbenzoate -> AMP + Diphosphate + O-Succinylbenzoyl-CoA  (cytosol)
   Genes: 1329363.3.249.peg

21. 1,4-dihydroxy-2-naphthoyl-CoA synthase
   H+ + O-Succinylbenzoyl-CoA -> 1,4-Dihydroxy-2-naphthoyl-CoA + H2O  (cytosol)
   Genes: YEP1_RS19295

22. 1,4-dihydroxy-2-naphthoyl-CoA hydrolase
   1,4-Dihydroxy-2-naphthoyl-CoA + H2O -> CoA + 1,4-Dihydroxy-2-naphthoate + H+  (cytosol)
   Genes: 1329363.3.825.peg

23. 1,4-dihydroxy-2-naphthoate octaprenyltransferase
   1,4-Dihydroxy-2-naphthoate + all-trans-Octaprenyl diphosphate -> 2-Demethylmenaquinone 8 + CO2 + H+ + Diphosphate  (cytosol)
   Genes: 1329363.3.2796.peg

24. naphthoate synthase, EC 4.1.3.36
   O-Succinylbenzoyl-CoA -> CoA + 1,4-Dihydroxy-2-naphthoate  (cytosol)
   Genes: 1329363.3.247.peg

Genes: 1329363.3.1886_16.peg, 1329363.3.3971.peg, 1329363.3.3438.peg, 1329363.3.2739_1.peg, 1329363.3.2796.peg, YEP1_RS19295, 1329363.3.264_11.peg, 1329363.3.2738_4.peg, 1329363.3.243.peg, 1329363.3.825.peg, 1329363.3.3972.peg, 1329363.3.247.peg, 1329363.3.3447_6.peg, 1329363.3.245.peg, 1329363.3.246.peg, 1329363.3.249.peg, 1329363.3.248.peg

Subsystem: Ubiquinone and other terpenoid-quinone biosynthesis